One subsystem of GCF_002814255.1 (pascalaldo/bigg_models_data), a genome-scale metabolic model of an organism or community that the file does not name: 5 reactions and 1 gene.
The model file names no subsystems; reactions are grouped by the subsystem or pathway that their identifiers have in BiGG, VMH, KEGG or MetaCyc, so a group may be only a fragment of its pathway.

1. Beta Alaninamide amidohydrolase
   Beta Alaninamide + H2O -> Beta-Alanine + Ammonium  (cytosol)
   Genes: CLOINNGCF_002814255_13050

2. Beta alanine L alanine dipeptidase
   Beta alanylL alanine + H2O -> D-Alanine + L-Alanine  (cytosol)
   Genes: CLOINNGCF_002814255_13050

3. Beta alanine beta alanine dipeptidase
   Beta alanyl beta alanine + H2O -> 2 D-Alanine  (cytosol)
   Genes: CLOINNGCF_002814255_13050

4. Beta alanine L glycine dipeptidase
   Beta alanylL glycine + H2O -> D-Alanine + Glycine  (cytosol)
   Genes: CLOINNGCF_002814255_13050

5. Beta alanine L leucine dipeptidase
   Beta alanylL leucine + H2O -> D-Alanine + L-Leucine  (cytosol)
   Genes: CLOINNGCF_002814255_13050

Subsystem: Alternate Carbon and Nitrogen source, Dipeptide Metabolism